One subsystem of AGORA2 Escherichia coli 2871950, a genome-scale metabolic model of Escherichia coli 2871950, version 2.01: 11 reactions and 21 genes.

reaction | equation | compartment | EC | gene rule | PMID
Alanyl Aminopeptidase (Cys-Gly) | L-cysteinylglycine + H2O -> L-cysteine + Glycine | cytosol | 3.4.11.1, 3.4.11.2, 3.4.11.23, 3.4.13.-, 3.4.13.18 | (WP_001467945.1 or EC2871950_RS00790) or EC2871950_RS24135 or EC2871950_RS13635 or EC2871950_RS01385 or EC2871950_RS04210 or EC2871950_RS14345 or (EC2871950_RS04210 or EC2871950_RS24705) | -
Gamma-Glutamylcysteine Synthetase | ATP + L-cysteine + L-glutamate -> ADP + gamma-L-Glutamyl-L-cysteine + H+ + phosphate | cytosol | 6.3.2.2 | WP_001130653.1 or WP_000611804.1 or EC2871950_RS15125 | -
Glutathione Synthetase | ATP + gamma-L-Glutamyl-L-cysteine + Glycine -> ADP + Reduced glutathione + H+ + phosphate | cytosol | 6.3.2.3 | EC2871950_RS16535 | -
Glutathione: 15-HPETE oxidoreductase | 15(S)-HPETE(1-) + 2 Reduced glutathione <-> Oxidized glutathione + H2O + (15S)-15-Hydroxy-5,8,11-cis-13-trans-eicosatetraenoate | cytosol | - | WP_001154168.1 or EC2871950_RS09310 | -
glutathione disulfide reductase | 2 Reduced glutathione + NADP+ <-> Oxidized glutathione + H+ + NADPH | cytosol | 1.8.1.7 | EC2871950_RS19810 | -
Glutathione Peroxidase | 2 Reduced glutathione + Hydrogen peroxide -> Oxidized glutathione + 2 H2O | cytosol | 1.11.1.9 | (WP_001154168.1 or EC2871950_RS09310) or (EC2871950_RS09310 or WP_001154168.1) | -
5-Oxoproline Amidohydrolase (ATP-Hydrolysing) (Ir) | 5-oxoprolinate + ATP + 2 H2O -> ADP + L-glutamate + H+ + phosphate | cytosol | 3.5.2.9 | EC2871950_RS16480 or WP_000105561.1 | -
(5-Glutamyl)-peptide:amino-acid 5-glutamyltransferase | L-3-Cyanoalanine + L-glutamate + H+ <-> gamma-Glutamyl-beta-cyanoalanine + H2O | cytosol | 2.3.2.2 | EC2871950_RS19550 or WP_000595082.1 | -
(5-Glutamyl)-peptide:amino-acid 5-glutamyltransferase | L-3-Cyanoalanine + L-glutamate + 2 H+ -> gamma-Glutamyl-3-aminopropiononitrile + CO2 + H2O | cytosol | 2.3.2.2 | WP_000595082.1 or EC2871950_RS19550 | -
Gamma-glutamyltransferase | L-cysteinylglycine + L-glutamate -> Reduced glutathione + H2O | cytosol | 2.3.2.2 | WP_000595082.1 or EC2871950_RS19550 | -
trypanothione:hydroperoxide oxidoreductase | N1,N8-Bis(glutathionyl)spermidine + Hydroperoxide <-> H2O + ROH + Trypanothione disulfide | cytosol | - | WP_000152290.1 or WP_001374461.1 | -

Subsystem: Glutathione metabolism